Organism: Mus musculus
Category: Metabolic
Propagated by homology from PW034411

Summary:
A triglyceride (TG, triacylglycerol, TAG, or triacylglyceride) is an ester derived from glycerol and three fatty acids. Triglycerides are the main constituents of body fat in humans and other animals, as well as vegetable fat. They are also present in the blood to enable the bidirectional transference of adipose fat and blood glucose from the liver, and are a major component of human skin oils. (Wikipedia) De novo biosynthesis of triglycerides is also known as the phosphatidic acid pathway, and it is mainly associated with the liver and adipose tissue. All membrane-localized enzymes are coloured dark green in the image. First, dihydroxyacetone phosphate (or glycerone phosphate) from glycolysis is used by the cytosolic enzyme glycerol-3-phosphate dehydrogenase [NAD(+)] to synthesize sn-glycerol 3-phosphate. Second, the mitochondrial outer membrane enzyme glycerol-3-phosphate acyltransferase esterifies an acyl-group to the sn-1 position of sn-glycerol 3-phosphate to form 1-acyl-sn-glycerol 3-phosphate (lysophosphatidic acid or LPA). The next three steps are localized to the endoplasmic reticulum membrane. The enzyme 1-acyl-sn-glycerol-3-phosphate acyltransferase converts LPA into phosphatidic acid (1,2-diacyl-sn-glycerol 3-phosphate) by esterifying an acyl-group to the sn-2 position of the glycerol backbone. Next, magnesium-dependent phosphatidate phosphatase catalyzes the conversion of phosphatidic acid into diacylglycerol. Last, the enzyme diacylglycerol O-acyltransferase synthesizes triacylglycerol from diacylglycerol and a fatty acyl-CoA.

Reactions among these elements:
1. Dihydroxyacetone phosphate + NADH => Glycerol 3-phosphate + NAD; catalysed by Glycerol-3-phosphate dehydrogenase [NAD(+)], cytoplasmic (Gpd1)
2. Nonadecanoyl-CoA + Glycerol 3-phosphate => Coenzyme A + LysoPA(19:0/0:0); catalysed by Glycerol-3-phosphate acyltransferase (Gpam), glycerol-3-phosphate acyltransferase
3. LysoPA(19:0/0:0) + Isoeicosanoyl-CoA => Coenzyme A + PA(19:0/i-20:0); catalysed by 1-Acyl-sn-glycerol-3-phosphate acyltransferase (Agpat2)
4. PA(19:0/i-20:0) + Water => DG(19:0/i-20:0/0:0) + Phosphate; catalysed by Phosphatidate phosphatase (Lpin1)
5. DG(19:0/i-20:0/0:0) + Anteisopentacosanoyl-CoA => TG(19:0/i-20:0/a-25:0) + Coenzyme A; catalysed by Diacylglycerol O-acyltransferase

Proteins:
Glycerol-3-phosphate dehydrogenase [NAD(+)], cytoplasmic (Gpd1, P13707); Glycerol-3-phosphate dehydrogenase [NAD(+)], cytoplasmic (Gpd1, Q5DTS5); Glycerol-3-phosphate acyltransferase; 1-acyl-sn-glycerol-3-phosphate acyltransferase

Genes in the diagram:
Gpam, Agpat1, Lpin1, Dgat1

Metabolites:
Anteisopentacosanoyl-CoA; Coenzyme A; DG(19:0/i-20:0/0:0); Dihydroxyacetone phosphate; Glycerol 3-phosphate; Hydrogen Ion; Isoeicosanoyl-CoA; LysoPA(19:0/0:0); NAD; NADH; Nonadecanoyl-CoA; PA(19:0/i-20:0); Phosphate; TG(19:0/i-20:0/a-25:0); Water

Pathway: De Novo Triacylglycerol Biosynthesis TG(19:0/i-20:0/a-25:0) (PW142137)